Aminoacyl-tRNA biosynthesis in an organism or community that the file does not name
Subsystem of rm_A_aegypti (natJimenez/eukaryo_methods), a genome-scale metabolic model of an organism or community that the file does not name. It holds 20 reactions and 43 genes.
The model file names no subsystems; reactions are grouped by the subsystem or pathway that their identifiers have in BiGG, VMH, KEGG or MetaCyc, so a group may be only a fragment of its pathway.

- ATP + L-serine + tRNA-Sec -> AMP + L-seryl-SEC-tRNAs + diphosphate in the system. L-serine:tRNASec ligase (AMP-forming);seryl-tRNAsec synthetase (EC 6.1.1.11), encoded by XP_001650201.1 or XP_021701584.1. Rhea 42581; KEGG R08218.
- ATP + L-glutamine + GLN-tRNAs -> AMP + Charged-GLN-tRNAs + diphosphate in the system. glutaminyl-tRNA synthetase;glutaminemdashtRNA ligase (EC 6.1.1.18), encoded by XP_001661633.1 or XP_021709392.1 or XP_021709393.1 or XP_021709394.1 or XP_021712876.1. Rhea 20122; KEGG R03652.
- ALA-tRNAs + ATP + L-alanine -> AMP + Charged-ALA-tRNAs + diphosphate in the system. alaninemdashtRNA ligase (EC 6.1.1.7), encoded by XP_001658296.1 or XP_001659327.1. Rhea 12541; KEGG R03038.
- ATP + L-valine + VAL-tRNAs -> AMP + Charged-VAL-tRNAs + diphosphate in the system. valinemdashtRNA ligase (EC 6.1.1.9), encoded by XP_001648027.2 or XP_001648925.2. Rhea 10705; KEGG R03665.
- ATP + L-leucine + LEU-tRNAs -> AMP + Charged-LEU-tRNAs + diphosphate in the system. leucinemdashtRNA ligase (EC 6.1.1.4), encoded by XP_001658155.1 or XP_021705623.1. Rhea 11689; KEGG R03657.
- ASP-tRNAs + ATP + L-aspartate -> AMP + Charged-ASP-tRNAs + diphosphate in the system. aspartyl-tRNAAsp synthetase;aspartatemdashtRNA ligase;aspartyl-tRNA synthetase (EC 6.1.1.12), encoded by XP_001652096.1 or XP_001658298.2 or XP_021697293.1 or XP_021697294.1 or XP_021697295.1 or XP_021703031.1. Rhea 19650; KEGG R05577.
- ATP + Elongation-tRNAMet + L-methionine -> AMP + Charged-MET-tRNAs + diphosphate in the system. methioninemdashtRNA ligase (EC 6.1.1.10), encoded by XP_001649418.2. Rhea 13482; KEGG R03659.
- ASN-tRNAs + ATP + L-aspartate -> AMP + L-aspartyl-tRNAAsn + diphosphate in the system. aspartyl-tRNAAsn synthetase (EC 6.1.1.23), encoded by XP_001652096.1 or XP_021697293.1 or XP_021697294.1 or XP_021697295.1. KEGG R03647.
- ATP + L-glutamine + L-aspartyl-tRNAAsn + H2O -> ADP + Charged-ASN-tRNAs + L-glutamate + H+ + phosphate in the system. glutamyl-tRNAGln amidotransferase;anspartyl-tRNA(Asn) amidotransferase (EC 6.3.5.6), encoded by XP_001654104.2 or XP_001655938.2. Rhea 14514; KEGG R04212.
- ATP + L-serine + SER-tRNAs -> AMP + Charged-SER-tRNAs + diphosphate in the system. seryl-tRNAser synthetase;L-serine:tRNASer ligase (AMP-forming) (EC 6.1.1.11), encoded by XP_001650201.1 or XP_021701584.1. Rhea 12293; KEGG R03662.
- ATP + L-glutamine + L-glutamyl-tRNAGln + H2O -> ADP + Charged-GLN-tRNAs + L-glutamate + H+ + phosphate in the system. glutamyl-tRNA(Gln) amidotransferase;aspartyl-tRNAAsn amidotransferase;glutamyl-tRNAGln amidotransferase (EC 6.3.5.7), encoded by XP_001654104.2 or XP_001655938.2. Rhea 17522; KEGG R03905.
- ATP + L-cysteine + CYS-tRNAs -> AMP + Charged-CYS-tRNAs + diphosphate in the system. cysteinemdashtRNA ligase (EC 6.1.1.16), encoded by XP_001648945.2 or XP_021706185.1. Rhea 17774; KEGG R03650.
- ATP + L-tyrosine + TYR-tRNAs -> AMP + Charged-TYR-tRNAs + diphosphate in the system. tyrosinemdashtRNA ligase (EC 6.1.1.1), encoded by XP_021703231.1. Rhea 10221; KEGG R02918.
- ATP + L-tryptophan + TRP-tRNAs -> AMP + Charged-TRP-tRNAs + diphosphate in the system. tryptophanmdashtRNA ligase (EC 6.1.1.2), encoded by XP_001658036.2. Rhea 24081; KEGG R03664.
- ATP + L-threonine + THR-tRNAs -> AMP + Charged-THR-tRNAs + diphosphate in the system. threoninemdashtRNA ligase (EC 6.1.1.3), encoded by XP_001658309.1 or XP_021703045.1 or XP_021703046.1 or XP_021703047.1. Rhea 24625; KEGG R03663.
- L-asparagine + ASN-tRNAs + ATP -> AMP + Charged-ASN-tRNAs + diphosphate in the system. asparaginyl-tRNA synthetase;asparaginemdashtRNA ligase (EC 6.1.1.22), encoded by XP_001661824.1. Rhea 11181; KEGG R03648.
- L-arginine + ARG-tRNAs + ATP -> AMP + Charged-ARG-tRNAs + diphosphate in the system. argininemdashtRNA ligase (EC 6.1.1.19), encoded by XP_001658908.2 or XP_001664040.1 or XP_021705169.1. Rhea 20302; KEGG R03646.
- ATP + L-lysine + LYS-tRNAs -> AMP + Charged-LYS-tRNAs + diphosphate in the system. lysinemdashtRNA ligase (EC 6.1.1.6), encoded by XP_021697607.1 or XP_021697661.1. Rhea 20793; KEGG R03658.
- ATP + L-phenylalanine + PHE-tRNAs -> AMP + Charged-PHE-tRNAs + diphosphate in the system. phenylalaninemdashtRNA ligase (EC 6.1.1.20), encoded by XP_001648213.2 or XP_001656084.1 or XP_011493203.2 or XP_021706410.1 or XP_021712571.1. Rhea 19414; KEGG R03660.
- ATP + L-isoleucine + ILE-tRNAs -> AMP + Charged-ILE-tRNAs + diphosphate in the system. isoleucinemdashtRNA ligase (EC 6.1.1.5), encoded by XP_001656071.2 or XP_021713032.1. Rhea 11061; KEGG R03656.

Genes: XP_001650201.1, XP_021701584.1, XP_001661633.1, XP_021709392.1, XP_021709393.1, XP_021709394.1, XP_021712876.1, XP_001658296.1, XP_001659327.1, XP_001648027.2, XP_001648925.2, XP_001658155.1, XP_021705623.1, XP_001652096.1, XP_001658298.2, XP_021697293.1, XP_021697294.1, XP_021697295.1, XP_021703031.1, XP_001649418.2, XP_001654104.2, XP_001655938.2, XP_001648945.2, XP_021706185.1, XP_021703231.1, XP_001658036.2, XP_001658309.1, XP_021703045.1, XP_021703046.1, XP_021703047.1, XP_001661824.1, XP_001658908.2, XP_001664040.1, XP_021705169.1, XP_021697607.1, XP_021697661.1, XP_001648213.2, XP_001656084.1, XP_011493203.2, XP_021706410.1, XP_021712571.1, XP_001656071.2, XP_021713032.1